One subsystem of I46 (AGStecher/OMM12-Resource), a genome-scale metabolic model of [Clostridium] innocuum: 43 reactions and 2 genes.

1. 2,5-dioxopentanoate:NADP+ 5-oxidoreductase, EC 1.2.1.3, 1.1.1.70
   H2O + NADP + 2,5-Dioxopentanoate ⇌ 2 H+ + 2-Oxoglutarate + NADPH  (cytosol)
   Genes: QQR27115_1
   KEGG R00264; MetaNetX MNXR106443

2. Acetaldehyde:NAD+ oxidoreductase, EC 1.2.1.3, 1.1.1.70
   H2O + NAD + Acetaldehyde → 2 H+ + NADH + Acetate  (cytosol)
   Genes: QQR27115_1
   KEGG R00710; MetaNetX MNXR95749

3. 3-aminopropanal:NAD+ oxidoreductase, EC 1.2.1.3, 1.1.1.70
   2 H+ + NADH + beta-Alanine ⇌ H2O + NAD + 3-Aminopropanal  (cytosol)
   Genes: QQR27115_1
   KEGG R00904; MetaNetX MNXR95748

4. D-Glyceraldehyde:NAD+ oxidoreductase, EC 1.2.1.3, 1.1.1.70
   H2O + NAD + D-Glyceraldehyde → 2 H+ + NADH + Glycerate  (cytosol)
   Genes: QQR27115_1
   KEGG R01752; MetaNetX MNXR100310

5. 4-Aminobutyraldehyde:NAD+ oxidoreductase, EC 1.2.1.3, 1.1.1.70
   H2O + NADP + 4-Aminobutanal → 2 H+ + NADPH + GABA  (cytosol)
   Genes: QQR27115_1
   KEGG R01986; MetaNetX MNXR94991

6. Tryptamine:oxygen oxidoreductase(deaminating)(flavin-containing), EC 1.4.3.4, 1.4.3.9
   H2O + O2 + Tryptamine → H2O2 + NH3 + Indoleacetaldehyde  (cytosol)
   Genes: QQR24842_1
   KEGG R02173; MetaNetX MNXR104952

7. Indole-3-acetaldehyde:NAD+ oxidoreductase, EC 1.2.1.3, 1.1.1.70
   H2O + NAD + Indoleacetaldehyde ⇌ 2 H+ + NADH + Indoleacetate  (cytosol)
   Genes: QQR27115_1
   KEGG R02678; MetaNetX MNXR95744

8. Tyramine:oxygen oxidoreductase(deaminating)(flavin-containing), EC 1.4.3.4, 1.4.3.9
   H2O + O2 + Tyramine → H2O2 + NH3 + 4-Hydroxyphenylacetaldehyde  (cytosol)
   Genes: QQR24842_1
   KEGG R02382; MetaNetX MNXR104996

9. Aminoacetone:oxygen oxidoreductase(deaminating)(flavin-containing), EC 1.4.3.4, 1.4.3.9
   H2O + O2 + Aminoacetone → H2O2 + NH3 + 2-Oxopropanal  (cytosol)
   Genes: QQR24842_1
   KEGG R02529; MetaNetX MNXR95149

10. ALDEHYDE DEHYDROGENASE, EC 1.2.1.3, 1.1.1.70
   H2O + NAD + 2-Oxopropanal → 2 H+ + Pyruvate + NADH  (cytosol)
   Genes: QQR27115_1

11. 4-[(1R)-2-Amino-1-hydroxyethyl]-1,2-benzenediol:oxygen oxidoreductase(deaminating)(flavin-containing), EC 1.4.3.4, 1.4.3.9
   H2O + O2 + Arterenol → H2O2 + NH3 + 3,4-Dihydroxymandelaldehyde  (cytosol)
   Genes: QQR24842_1
   KEGG R02532; MetaNetX MNXR94988

12. 3,4-Dihydroxymandelaldehyde:NAD+ oxidoreductase, EC 1.2.1.3, 1.1.1.70
   H2O + NAD + 3,4-Dihydroxymandelaldehyde ⇌ 2 H+ + NADH + Dihydroxymandelic acid  (cytosol)
   Genes: QQR27115_1
   KEGG R04882; MetaNetX MNXR109188

13. 4-aminobutanal:NAD+ 1-oxidoreductase, EC 1.2.1.3, 1.1.1.70
   H2O + NAD + 4-Aminobutanal → 2 H+ + NADH + GABA  (cytosol)
   Genes: QQR27115_1
   KEGG R02549; MetaNetX MNXR95191

14. Phenethylamine:oxygen oxidoreductase (deaminating), EC 1.4.3.4, 1.4.3.9
   H2O + O2 + Phenethylamine → H2O2 + NH3 + alpha-Tolualdehyde  (cytosol)
   Genes: QQR24842_1
   KEGG R02613; MetaNetX MNXR102461

15. 5-Hydroxytryptamine:oxygen oxidoreductase(deaminating)(flavin-containing), EC 1.4.3.4, 1.4.3.9
   H2O + O2 + Serotonin → H2O2 + NH3 + 5-Hydroxyindoleacetaldehyde  (cytosol)
   Genes: QQR24842_1
   KEGG R02908; MetaNetX MNXR95082

16. 5-Hydroxyindoleacetaldehyde:NAD+ oxidoreductase, EC 1.2.1.3, 1.1.1.70
   H2O + NAD + 5-Hydroxyindoleacetaldehyde ⇌ 2 H+ + NADH + 5-Hydroxyindoleacetate  (cytosol)
   Genes: QQR27115_1
   KEGG R04903; MetaNetX MNXR109205

17. 4-[(1R)-1-Hydroxy-2-(methylamino)ethyl]-1,2-benzenediol:oxygen oxidoreductase(deaminating)(flavin-containing), EC 1.4.3.4, 1.4.3.9
   H2O + O2 + L-Adrenaline → H2O2 + 3,4-Dihydroxymandelaldehyde + Methanamine  (cytosol)
   Genes: QQR24842_1
   KEGG R02919; MetaNetX MNXR107825

18. 2-Propyn-1-al:NAD+ oxidoreductase, EC 1.2.1.3, 1.1.1.70
   H2O + NAD + 2-Propyn-1-al ⇌ 2 H+ + NADH + Propynoate  (cytosol)
   Genes: QQR27115_1
   KEGG R02940; MetaNetX MNXR107839

19. D-Glucuronolactone:NAD+ oxidoreductase, EC 1.2.1.3, 1.1.1.70
   2 H2O + NAD + Glucurone → 3 H+ + NADH + D-Glucarate  (cytosol)
   Genes: QQR27115_1
   KEGG R02957; MetaNetX MNXR95753

20. 4-Trimethylammoniobutanal:NAD+ 1-oxidoreductase, EC 1.2.1.3, 1.1.1.70
   H2O + NAD + 4-Trimethylammoniobutanal ⇌ 2 H+ + NADH + gamma-butyrobetaine  (cytosol)
   Genes: QQR27115_1
   KEGG R03283; MetaNetX MNXR108074

21. (S)-Methylmalonate semialdehyde:NAD+ oxidoreductase, EC 1.2.1.3, 1.1.1.70
   H2O + NAD + 3-Oxo-2-methylpropanoate ⇌ 2 H+ + NADH + Methylmalonate  (cytosol)
   Genes: QQR27115_1

22. N-Acetylputrescine:oxygen oxidoreductase(deaminating)(flavin-containing), EC 1.4.3.4, 1.4.3.9
   H2O + O2 + N-Acetylputrescine → H2O2 + NH3 + N4-Acetylaminobutanal  (cytosol)
   Genes: QQR24842_1
   KEGG R04025; MetaNetX MNXR95900

23. N4-Acetylaminobutanal:NAD+ oxidoreductase, EC 1.2.1.3, 1.1.1.70
   H2O + NAD + N4-Acetylaminobutanal ⇌ 2 H+ + NADH + 4-Acetamidobutanoate  (cytosol)
   Genes: QQR27115_1
   KEGG R05050; MetaNetX MNXR101805

24. Imidazole acetaldehyde:NAD+ oxidoreductase, EC 1.2.1.3, 1.1.1.70
   H2O + NAD + Imidazole acetaldehyde ⇌ 2 H+ + NADH + 4-Imidazoleacetate  (cytosol)
   Genes: QQR27115_1
   KEGG R04065; MetaNetX MNXR95745

25. 4-(2-Aminoethyl)-1,2-benzenediol:oxygen oxidoreductase(deaminating)(flavin-containing), EC 1.4.3.4, 1.4.3.9
   H2O + O2 + Dopamine → H2O2 + NH3 + Protocatechuatealdehyde  (cytosol)
   Genes: QQR24842_1
   KEGG R04300; MetaNetX MNXR94989

26. 3,4-Dihydroxyphenylacetaldehyde:NAD+ oxidoreductase, EC 1.2.1.3, 1.1.1.70
   H2O + NAD + Protocatechuatealdehyde ⇌ 2 H+ + NADH + Homoprotocatechuate  (cytosol)
   Genes: QQR27115_1
   KEGG R03300; MetaNetX MNXR94831

27. 3alpha,7alpha-Dihydroxy-5beta-cholestan-26-al:NAD+ oxidoreductase, EC 1.2.1.3, 1.1.1.70
   H2O + NAD + 3alpha,7alpha-Dihydroxy-5beta-cholestan-26-al ⇌ 2 H+ + NADH + 3alpha,7alpha-Dihydroxy-5beta-cholestanate  (cytosol)
   Genes: QQR27115_1
   KEGG R04506; MetaNetX MNXR108934

28. N-Methylhistamine:oxygen oxidoreductase (deaminating) (copper-containing), EC 1.4.3.4, 1.4.3.9
   H2O + O2 + 3-Methylhistamine → H2O2 + NH3 + Methylimidazoleacetaldehyde  (cytosol)
   Genes: QQR24842_1
   KEGG R04674; MetaNetX MNXR109037

29. 3-Methoxytyramine:oxygen oxidoreductase (deaminating) (copper-containing), EC 1.4.3.4, 1.4.3.9
   H2O + O2 + 3-Methoxytyramine → H2O2 + NH3 + 3-Methoxy-4-hydroxyphenylacetaldehyde  (cytosol)
   Genes: QQR24842_1
   KEGG R04890; MetaNetX MNXR94931

30. L-Normetanephrine:oxygen oxidoreductase (deaminating) (copper-containing), EC 1.4.3.4, 1.4.3.9
   H2O + O2 + L-Normetanephrine → H2O2 + NH3 + 3-Methoxy-4-hydroxyphenylglycolaldehyde  (cytosol)
   Genes: QQR24842_1
   KEGG R04893; MetaNetX MNXR109198

31. 3-Methoxy-4-hydroxyphenylglycolaldehyde:NAD+ oxidoreductase, EC 1.2.1.3, 1.1.1.70
   H2O + NAD + 3-Methoxy-4-hydroxyphenylglycolaldehyde ⇌ 2 H+ + NADH + Vanillylmandelic acid  (cytosol)
   Genes: QQR27115_1
   KEGG R04891; MetaNetX MNXR109196

32. L-Metanephrine:oxygen oxidoreductase (deaminating) (flavin-containing), EC 1.4.3.4, 1.4.3.9
   H2O + O2 + L-Metanephrine → H2O2 + Methanamine + 3-Methoxy-4-hydroxyphenylglycolaldehyde  (cytosol)
   Genes: QQR24842_1
   KEGG R04894; MetaNetX MNXR109199

33. 3-Hydroxykynurenamine:oxygen oxidoreductase(deaminating)(flavin-containing), EC 1.4.3.4, 1.4.3.9
   O2 + 3-Hydroxykynurenamine → H2O2 + NH3 + Quinoline-4,8-diol  (cytosol)
   Genes: QQR24842_1
   KEGG R04907; MetaNetX MNXR94907

34. 5-Hydroxykynurenamine:oxygen oxidoreductase(deaminating)(flavin-containing), EC 1.4.3.4, 1.4.3.9
   O2 + 5-Hydroxykynurenamine → H2O2 + NH3 + Quinoline-4,6-diol  (cytosol)
   Genes: QQR24842_1

35. Chloroacetaldehyde:NAD+ oxidoreductase, EC 1.2.1.3, 1.1.1.70
   H2O + NAD + 2-Chloroethanal ⇌ 2 H+ + NADH + Chloroacetic acid  (cytosol)
   Genes: QQR27115_1
   KEGG R05286; MetaNetX MNXR109457

36. Aldehyde:NAD+ oxidoreductase, EC 1.2.1.3, 1.1.1.70
   H2O + NAD + Perillaldehyde ⇌ 2 H+ + NADH + Perillic acid  (cytosol)
   Genes: QQR27115_1
   KEGG R06366; MetaNetX MNXR110183

37. 1-octanal dehydrogenase (NAD+), EC 1.2.1.3, 1.1.1.70
   H2O + NAD + octanal ⇌ 2 H+ + NADH + octanoate  (cytosol)
   Genes: QQR27115_1
   MetaNetX MNXR95760

38. fatty aldehyde dehydrogenase, EC 1.2.1.3, 1.1.1.70
   H2O + NAD + 1-Octanal ⇌ 2 H+ + NADH + octanoate  (cytosol)
   Genes: QQR27115_1

39. didemethylcitalopram:oxygen oxidoreductase(deaminating)(flavin-containing), EC 1.4.3.4, 1.4.3.9
   H2O + O2 + Didemethylcitalopram → H2O2 + NH3 + Citalopram aldehyde  (cytosol)
   Genes: QQR24842_1
   KEGG R08348; MetaNetX MNXR97217

40. Citalopram:oxygen oxidoreductase(deaminating)(flavin-containing), EC 1.4.3.4, 1.4.3.9
   H2O + O2 + Citalopram → H2O2 + Citalopram aldehyde + (CH3)2NH  (cytosol)
   Genes: QQR24842_1
   KEGG R08346; MetaNetX MNXR111897

41. Demethylcitalopram:oxygen oxidoreductase(deaminating)(flavin-containing), EC 1.4.3.4, 1.4.3.9
   H2O + O2 + Demethylcitalopram → H2O2 + Methanamine + Citalopram aldehyde  (cytosol)
   Genes: QQR24842_1
   KEGG R08347; MetaNetX MNXR111898

42. aldehyde dehydrogenase, putative / antiquitin, putative, EC 1.2.1.3, 1.1.1.70
   H2O + NADP + Acetaldehyde → 2 H+ + NADPH + Acetate  (cytosol)
   Genes: QQR27115_1

43. 3-Butyn-1-al:NAD+ oxidoreductase, EC 1.2.1.3, 1.1.1.70
   H2O + NAD + 3-Butyn-1-al ⇌ 2 H+ + NADH + 3-Butynoate  (cytosol)
   Genes: QQR27115_1

Subsystem: aromatic biogenic amine degradation (bacteria)